# Arginine biosynthesis - Thermosynechococcus sp. CL-1
KEGG pathway thec00220
Organism: Thermosynechococcus sp. CL-1 (Prokaryotes > Bacteria > Cyanobacteriota > Thermosynechococcus)
The steps and any description are KEGG's general ones. This genome's genes are matched to them by orthology.
Only part of this genome's gene assignments is listed here.
Class: Metabolism > Amino acid metabolism

[Ornithine-ammonia cycle (module M00978, complete in this genome)]
1. Ammonia => L-Glutamine. ATP + L-Glutamate + Ammonia <=> ADP + Orthophosphate + L-Glutamine (R00253, EC 6.3.1.2). Catalysed by glutamine synthetase: glnA (FFX45_05895).
2. L-Glutamine => Carbamoyl phosphate. 2 ATP + L-Glutamine + HCO3- + H2O <=> 2 ADP + Orthophosphate + L-Glutamate + Carbamoyl phosphate (R00575, EC 6.3.5.5). Catalysed by carbamoyl-phosphate synthase small subunit: carA (FFX45_12255).
3. Carbamoyl phosphate => L-Citrulline. Carbamoyl phosphate + L-Ornithine <=> Orthophosphate + L-Citrulline (R01398, EC 2.1.3.3). Catalysed by ornithine carbamoyltransferase: argF (FFX45_11710).
4. L-Citrulline => N-(L-Arginino)succinate. ATP + L-Citrulline + L-Aspartate <=> AMP + Diphosphate + N-(L-Arginino)succinate (R01954, EC 6.3.4.5). Catalysed by argininosuccinate synthase: FFX45_12010.
5. N-(L-Arginino)succinate => L-Arginine. N-(L-Arginino)succinate <=> Fumarate + L-Arginine (R01086, EC 4.3.2.1). Catalysed by argininosuccinate lyase: argH (FFX45_00255).
6. L-Arginine => CO2 + Ammonia. Reaction R13308.

[Ornithine biosynthesis, glutamate => ornithine (module M00028, complete in this genome)]
1. L-Glutamate => N-Acetyl-L-glutamate. Acetyl-CoA + L-Glutamate <=> CoA + N-Acetyl-L-glutamate (R00259, EC 2.3.1.1). Catalysed by glutamate N-acetyltransferase / amino-acid N-acetyltransferase: argJ (FFX45_02935).
2. N-Acetyl-L-glutamate => N-Acetyl-L-glutamate 5-phosphate. ATP + N-Acetyl-L-glutamate <=> ADP + N-Acetyl-L-glutamate 5-phosphate (R02649, EC 2.7.2.8). Catalysed by acetylglutamate kinase: argB (FFX45_08935).
3. N-Acetyl-L-glutamate 5-phosphate => N-Acetyl-L-glutamate 5-semialdehyde. Reaction R03443.
4. N-Acetyl-L-glutamate 5-semialdehyde => N-Acetylornithine. N-Acetylornithine + 2-Oxoglutarate <=> N-Acetyl-L-glutamate 5-semialdehyde + L-Glutamate (R02283, EC 2.6.1.11). Catalysed by acetylornithine/N-succinyldiaminopimelate aminotransferase: FFX45_11350.
5. N-Acetylornithine <=> L-Ornithine. N-Acetylornithine + L-Glutamate <=> L-Ornithine + N-Acetyl-L-glutamate (R02282, EC 2.3.1.35). Catalysed by glutamate N-acetyltransferase / amino-acid N-acetyltransferase: argJ.

[Further reactions]
  L-Glutamine => Ammonia. L-Glutamine + H2O <=> L-Glutamate + Ammonia (R00256, EC 3.5.1.2, 6.3.5.5). Catalysed by carbamoyl-phosphate synthase small subunit: carA; phosphoribosylformylglycinamidine synthase subunit PurQ / glutaminase: purQ (FFX45_04720).
  Urea => Ammonia + HCO3-. Urea + 2 H2O <=> HCO3- + 2 Ammonia (R13420, EC 3.5.1.5). Catalysed by urease subunit gamma: ureA (FFX45_01425).

[Modules complete in this genome]
  Ornithine biosynthesis, glutamate => ornithine (M00028)
  Arginine biosynthesis, ornithine => arginine (M00844)
  Ornithine-ammonia cycle (M00978)
